Glycerophospholipid metabolism in an organism or community that the file does not name
Subsystem of iCW773_cbb (kaistsystemsbiology/MEResource), a genome-scale metabolic model of an organism or community that the file does not name. It holds 41 reactions and 15 genes.
The model file names no subsystems; reactions are grouped by the subsystem or pathway that their identifiers have in BiGG, VMH, KEGG or MetaCyc, so a group may be only a fragment of its pathway.

1. acyl-(acyl carrier protein):phosphate acyltransferase (C12:0)
   Dodecanoyl-ACP (n-C12:0ACP) + H+ + Phosphate => acyl carrier protein + Dodecanoly-phosphate (n-C12:0)  (cytoplasm)
   Genes: cg2473 [g7]

2. acyl-(acyl carrier protein):phosphate acyltransferase (C14:0)
   H+ + Myristoyl-ACP (n-C14:0ACP) + Phosphate => acyl carrier protein + Tetradecanoyl-phosphate (n-C14:0)  (cytoplasm)
   Genes: cg2473 [g7]

3. acylphosphatase (C14:0)
   H2O + Tetradecanoyl-phosphate (n-C14:0) => 2 H+ + Phosphate + tetradecanoate (n-C14:0)  (cytoplasm)
   Genes: cg2266 [g11]

4. acyl-(acyl carrier protein):phosphate acyltransferase (C14:1)
   H+ + Phosphate + cis-tetradec-7-enoyl-[acyl-carrier protein] (n-C14:1) => acyl carrier protein + Tetradecanoyl-phosphate (n-C14:1)  (cytoplasm)
   Genes: cg2473 [g7]

5. acyl-(acyl carrier protein):phosphate acyltransferase (C16:0)
   H+ + Palmitoyl-ACP (n-C16:0ACP) + Phosphate => acyl carrier protein + Hexadecanoyl-phosphate (n-C16:0)  (cytoplasm)
   Genes: cg2473 [g7]

6. acyl-(acyl carrier protein):phosphate acyltransferase (C16:1)
   H+ + cis-hexadec-9-enoyl-[acyl-carrier protein] (n-C16:1) + Phosphate => acyl carrier protein + Hexadecanoyl-phosphate (n-C16:1)  (cytoplasm)
   Genes: cg2473 [g7]

7. acyl-(acyl carrier protein):phosphate acyltransferase (C18:0)
   H+ + Octadecanoyl-ACP (n-C18:0ACP) + Phosphate => acyl carrier protein + Octadecanoyl-phosphate (n-C18:0)  (cytoplasm)
   Genes: cg2473 [g7]

8. acyl-(acyl carrier protein):phosphate acyltransferase (C18:1)
   H+ + cis-octadec-11-enoyl-[acyl-carrier protein] (n-C18:1) + Phosphate => acyl carrier protein + Octadecanoyl-phosphate (n-C18:1)  (cytoplasm)
   Genes: cg2473 [g7]

9. Glycerophosphodiester phosphodiesterase (Glycerophosphoethanolamine)1, EC 3.1.4.2, 3.1.4.46
   sn-Glycero-3-phosphoethanolamine + H2O => Ethanolamine + Glycerol 3-phosphate + H+  (cytoplasm)
   Genes: cg1572 [g190] and cg3215 [g191]

10. Phosphatidylglycerol synthase (n-C12:0), EC 2.7.8.5
   CDP-1,2-didodecanoylglycerol + Glycerol 3-phosphate => CMP + H+ + Phosphatidylglycerophosphate (didodecanoyl, n-C12:0)  (cytoplasm)
   Genes: cg1878 [g395] and cg2154 [g396]

11. Phosphatidylglycerol synthase (n-C14:0)
   CDP-1,2-ditetradecanoylglycerol + Glycerol 3-phosphate => CMP + H+ + Phosphatidylglycerophosphate (ditetradecanoyl, n-C14:0)  (cytoplasm)
   Genes: cg1878 [g395] and cg2154 [g396]

12. Phosphatidylglycerol synthase (n-C14:1)
   CDP-1,2-ditetradec-7-enoylglycerol + Glycerol 3-phosphate => CMP + H+ + Phosphatidylglycerophosphate (ditetradec-7-enoyl, n-C14:1)  (cytoplasm)
   Genes: cg1878 [g395] and cg2154 [g396]

13. Phosphatidylglycerol synthase (n-C16:0), EC 2.7.8.5
   CDP-1,2-dihexadecanoylglycerol + Glycerol 3-phosphate => CMP + H+ + Phosphatidylglycerophosphate (dihexadecanoyl, n-C16:0)  (cytoplasm)
   Genes: cg1878 [g395] and cg2154 [g396]

14. Phosphatidylglycerol synthase (n-C16:1), EC 2.7.8.5
   CDP-1,2-dihexadec-9-enoylglycerol + Glycerol 3-phosphate => CMP + H+ + Phosphatidylglycerophosphate (dihexadec-9-enoyl, n-C16:1)  (cytoplasm)
   Genes: cg1878 [g395] and cg2154 [g396]

15. Phosphatidylglycerol synthase (n-C18:0), EC 2.7.8.5
   CDP-1,2-dioctadecanoylglycerol + Glycerol 3-phosphate => CMP + H+ + Phosphatidylglycerophosphate (dioctadecanoyl, n-C18:0)  (cytoplasm)
   Genes: cg1878 [g395] and cg2154 [g396]

16. Phosphatidylglycerol synthase (n-C18:1), EC 2.7.8.5
   CDP-1,2-dioctadec-11-enoylglycerol + Glycerol 3-phosphate => CMP + H+ + Phosphatidylglycerophosphate (dioctadec-11-enoyl, n-C18:1)  (cytoplasm)
   Genes: cg1878 [g395] and cg2154 [g396]

17. glycerol-3-phosphate acyltransferase (C12:0), EC 2.3.1.15
   Dodecanoyl-ACP (n-C12:0ACP) + Glycerol 3-phosphate => 1-dodecanoyl-sn-glycerol 3-phosphate + acyl carrier protein  (cytoplasm)
   Genes: cg1578 [g627] or cg2472 [g600] or cg3050 [g628] or cg3163 [g629] or cg3200 [g630]

18. 1-tetradecanoyl-sn-glycerol 3-phosphate O-acyltransferase (n-C12:0), EC 2.3.1.51
   1-dodecanoyl-sn-glycerol 3-phosphate + Dodecanoyl-ACP (n-C12:0ACP) => acyl carrier protein + 1,2-didodecanoyl-sn-glycerol 3-phosphate  (cytoplasm)
   Genes: cg2398 [g402]

19. CDP-diacylglycerol synthetase (n-C12:0), EC 2.7.7.41
   CTP + H+ + 1,2-didodecanoyl-sn-glycerol 3-phosphate => CDP-1,2-didodecanoylglycerol + Diphosphate  (cytoplasm)
   Genes: cg2216 [g79]

20. glycerol-3-phosphate acyltransferase (C14:0), EC 2.3.1.15
   Glycerol 3-phosphate + Myristoyl-ACP (n-C14:0ACP) => 1-tetradecanoyl-sn-glycerol 3-phosphate + acyl carrier protein  (cytoplasm)
   Genes: cg1578 [g627] or cg2472 [g600] or cg3050 [g628] or cg3163 [g629] or cg3200 [g630]

21. 1-tetradecanoyl-sn-glycerol 3-phosphate O-acyltransferase (n-C14:0), EC 2.3.1.51
   1-tetradecanoyl-sn-glycerol 3-phosphate + Myristoyl-ACP (n-C14:0ACP) => acyl carrier protein + 1,2-ditetradecanoyl-sn-glycerol 3-phosphate  (cytoplasm)
   Genes: cg2398 [g402]

22. CDP-diacylglycerol synthetase (n-C14:0), EC 2.7.7.41
   CTP + H+ + 1,2-ditetradecanoyl-sn-glycerol 3-phosphate => CDP-1,2-ditetradecanoylglycerol + Diphosphate  (cytoplasm)
   Genes: cg2216 [g79]

23. glycerol-3-phosphate acyltransferase (C14:1), EC 2.3.1.15
   Glycerol 3-phosphate + cis-tetradec-7-enoyl-[acyl-carrier protein] (n-C14:1) => 1-tetradec-7-enoyl-sn-glycerol 3-phosphate + acyl carrier protein  (cytoplasm)
   Genes: cg1578 [g627] or cg2472 [g600] or cg3050 [g628] or cg3163 [g629] or cg3200 [g630]

24. 1-tetradec-7-enoyl-sn-glycerol 3-phosphate O-acyltransferase (n-C14:1), EC 2.3.1.51
   1-tetradec-7-enoyl-sn-glycerol 3-phosphate + cis-tetradec-7-enoyl-[acyl-carrier protein] (n-C14:1) => acyl carrier protein + 1,2-ditetradec-7-enoyl-sn-glycerol 3-phosphate  (cytoplasm)
   Genes: cg2398 [g402]

25. CDP-diacylglycerol synthetase (n-C14:1), EC 2.7.7.41
   CTP + H+ + 1,2-ditetradec-7-enoyl-sn-glycerol 3-phosphate => CDP-1,2-ditetradec-7-enoylglycerol + Diphosphate  (cytoplasm)
   Genes: cg2216 [g79]

26. glycerol-3-phosphate acyltransferase (C16:0), EC 2.3.1.15
   Glycerol 3-phosphate + Palmitoyl-ACP (n-C16:0ACP) => 1-hexadecanoyl-sn-glycerol 3-phosphate + acyl carrier protein  (cytoplasm)
   Genes: cg1578 [g627] or cg2472 [g600] or cg3050 [g628] or cg3163 [g629] or cg3200 [g630]

27. 1-hexadecanoyl-sn-glycerol 3-phosphate O-acyltransferase (n-C16:0), EC 2.3.1.51
   1-hexadecanoyl-sn-glycerol 3-phosphate + Palmitoyl-ACP (n-C16:0ACP) => acyl carrier protein + 1,2-dihexadecanoyl-sn-glycerol 3-phosphate  (cytoplasm)
   Genes: cg2398 [g402]

28. CDP-diacylglycerol synthetase (n-C16:0), EC 2.7.7.41
   CTP + H+ + 1,2-dihexadecanoyl-sn-glycerol 3-phosphate => CDP-1,2-dihexadecanoylglycerol + Diphosphate  (cytoplasm)
   Genes: cg2216 [g79]

29. glycerol-3-phosphate acyltransferase (C16:1), EC 2.3.1.15
   Glycerol 3-phosphate + cis-hexadec-9-enoyl-[acyl-carrier protein] (n-C16:1) => 1-hexadec-9-enoyl-sn-glycerol 3-phosphate + acyl carrier protein  (cytoplasm)
   Genes: cg1578 [g627] or cg2472 [g600] or cg3050 [g628] or cg3163 [g629] or cg3200 [g630]

30. 1-hexadec-7-enoyl-sn-glycerol 3-phosphate O-acyltransferase (n-C16:1), EC 2.3.1.51
   1-hexadec-9-enoyl-sn-glycerol 3-phosphate + cis-hexadec-9-enoyl-[acyl-carrier protein] (n-C16:1) => acyl carrier protein + 1,2-dihexadec-9-enoyl-sn-glycerol 3-phosphate  (cytoplasm)
   Genes: cg2398 [g402]

31. CDP-diacylglycerol synthetase (n-C16:1), EC 2.7.7.41
   CTP + H+ + 1,2-dihexadec-9-enoyl-sn-glycerol 3-phosphate => CDP-1,2-dihexadec-9-enoylglycerol + Diphosphate  (cytoplasm)
   Genes: cg2216 [g79]

32. glycerol-3-phosphate acyltransferase (C18:0), EC 2.3.1.15
   Glycerol 3-phosphate + Octadecanoyl-ACP (n-C18:0ACP) => 1-octadecanoyl-sn-glycerol 3-phosphate + acyl carrier protein  (cytoplasm)
   Genes: cg1578 [g627] or cg2472 [g600] or cg3050 [g628] or cg3163 [g629] or cg3200 [g630]

33. 1-octadecanoyl-sn-glycerol 3-phosphate O-acyltransferase (n-C18:0), EC 2.3.1.51
   1-octadecanoyl-sn-glycerol 3-phosphate + Octadecanoyl-ACP (n-C18:0ACP) => acyl carrier protein + 1,2-dioctadecanoyl-sn-glycerol 3-phosphate  (cytoplasm)
   Genes: cg2398 [g402]

34. CDP-diacylglycerol synthetase (n-C18:0), EC 2.7.7.41
   CTP + H+ + 1,2-dioctadecanoyl-sn-glycerol 3-phosphate => CDP-1,2-dioctadecanoylglycerol + Diphosphate  (cytoplasm)
   Genes: cg2216 [g79]

35. Lysophospholipase L1 (2-acylglycerophosphotidate, n-C18:0), EC 3.1.1.5
   1-octadecanoyl-sn-glycerol 3-phosphate + H2O => Glycerol 3-phosphate + H+ + octadecanoate (n-C18:0)  (cytoplasm)
   Genes: cg0109 [g631] or cg0110 [g632]

36. glycerol-3-phosphate acyltransferase (C18:1), EC 2.3.1.15
   Glycerol 3-phosphate + cis-octadec-11-enoyl-[acyl-carrier protein] (n-C18:1) => 1-octadec-11-enoyl-sn-glycerol 3-phosphate + acyl carrier protein  (cytoplasm)
   Genes: cg1578 [g627] or cg2472 [g600] or cg3050 [g628] or cg3163 [g629] or cg3200 [g630]

37. 1-octadec-7-enoyl-sn-glycerol 3-phosphate O-acyltransferase (n-C18:1), EC 2.3.1.51
   1-octadec-11-enoyl-sn-glycerol 3-phosphate + cis-octadec-11-enoyl-[acyl-carrier protein] (n-C18:1) => acyl carrier protein + 1,2-dioctadec-11-enoyl-sn-glycerol 3-phosphate  (cytoplasm)
   Genes: cg2398 [g402]

38. CDP-diacylglycerol synthetase (n-C18:1), EC 2.7.7.41
   CTP + H+ + 1,2-dioctadec-11-enoyl-sn-glycerol 3-phosphate => CDP-1,2-dioctadec-11-enoylglycerol + Diphosphate  (cytoplasm)
   Genes: cg2216 [g79]

39. Glycerophosphodiester phosphodiesterase (Glycerophosphoserine)1, EC 3.1.4.46
   Glycerophosphoserine + H2O => Glycerol 3-phosphate + H+ + L-Serine  (cytoplasm)
   Genes: cg1572 [g190] and cg3215 [g191]

40. Glycerophosphodiester phosphodiesterase (Glycerophosphoglycerol), EC 3.1.4.46
   Glycerophosphoglycerol + H2O => Glycerol 3-phosphate + Glycerol + H+  (cytoplasm)
   Genes: cg1572 [g190] and cg3215 [g191]

41. Glycerophosphodiester phosphodiesterase (Glycerophosphoinositol), EC 3.1.4.44
   sn-Glycero-3-phospho-1-inositol + H2O => Glycerol 3-phosphate + H+ + myo-Inositol  (cytoplasm)
   Genes: cg1572 [g190] and cg3215 [g191]

Genes: cg2473, cg2266, cg2216, cg1572, cg3215, cg1878, cg2154, cg2398, cg1578, cg2472, cg3050, cg3163, cg3200, cg0109, cg0110